One subsystem of Escherichia_15 (cgj-tang/MAMBO_MCMC_run), a genome-scale metabolic model of Escherichia coli MS 21-1: 3 reactions and 10 genes.
The model file names no subsystems; reactions are grouped by the subsystem or pathway that their identifiers have in BiGG, VMH, KEGG or MetaCyc, so a group may be only a fragment of its pathway.

- NAD + Glycerol <=> NADH + H+ + Glycerone in the cytosol_0. glycerol NAD 2 oxidoreductase (EC 1.1.1.6), encoded by ((fig|749527.3.peg.2689) or (fig|749527.3.peg.4203) or (fig|749527.3.peg.1979)) or ((fig|749527.3.peg.2689) or (fig|749527.3.peg.4203) or (fig|749527.3.peg.1979)).
- ATP + Glycerol <=> ADP + H+ + Glycerol-3-phosphate in the cytosol_0. ATP:glycerol 3-phosphotransferase (EC 2.7.1.30), encoded by fig|749527.3.peg.3083.
- NAD + Glycerol <=> NADH + H+ + D-Glyceraldehyde in the cytosol_0. Glycerol:NAD+ oxidoreductase (EC 1.1.1.-, 1.1.1.1, 1.1.1.21), encoded by (fig|749527.3.peg.2030) or (fig|749527.3.peg.2332) or (fig|749527.3.peg.895) or (fig|749527.3.peg.3719) or (fig|749527.3.peg.2533) or (fig|749527.3.peg.3139).

Genes: fig|749527.3.peg.2689, fig|749527.3.peg.4203, fig|749527.3.peg.1979, fig|749527.3.peg.3083, fig|749527.3.peg.2030, fig|749527.3.peg.2332, fig|749527.3.peg.895, fig|749527.3.peg.3719, fig|749527.3.peg.2533, fig|749527.3.peg.3139

Subsystem: Glycerolipid metabolism